A KEGG organism pathway
Organism: Sulfitobacter sp. LC.270.F.C4 (Prokaryotes > Bacteria > Alphaproteobacteria > Sulfitobacter)
Genes are placed on KEGG's reference pathway by orthology. The organism may not use every step.
Only part of this genome's gene assignments is listed here.

[Reactions]
- Acetyl-[acyl-carrier protein] + Malonyl-[acyl-carrier protein] => Acetoacetyl-[acp]. Acetyl-[acyl-carrier protein] + Malonyl-[acyl-carrier protein] <=> Acetoacetyl-[acp] + CO2 + Acyl-carrier protein (R04355, EC 2.3.1.179, 2.3.1.41). Catalysed by 3-oxoacyl-[acyl-carrier-protein] synthase I: fabB (R1T45_17165); 3-oxoacyl-[acyl-carrier-protein] synthase II: fabF (R1T45_15105).
- (3R)-3-Hydroxybutanoyl-[acyl-carrier protein] <=> But-2-enoyl-[acyl-carrier protein]. (3R)-3-Hydroxybutanoyl-[acyl-carrier protein] <=> But-2-enoyl-[acyl-carrier protein] + H2O (R04428, EC 4.2.1.59). Catalysed by 3-hydroxyacyl-[acyl-carrier protein] dehydratase / trans-2-decenoyl-[acyl-carrier protein] isomerase: fabA (R1T45_17150).
- Butyryl-[acp] + Malonyl-[acyl-carrier protein] => 3-Oxohexanoyl-[acp]. Butyryl-[acp] + Malonyl-[acyl-carrier protein] <=> 3-Oxohexanoyl-[acp] + CO2 + Acyl-carrier protein (R04952, EC 2.3.1.179, 2.3.1.41). Catalysed by 3-oxoacyl-[acyl-carrier-protein] synthase I: fabB; 3-oxoacyl-[acyl-carrier-protein] synthase II: fabF.
- (3R)-3-Hydroxyhexanoyl-[acyl-carrier protein] <=> trans-Hex-2-enoyl-[acp]. (3R)-3-Hydroxyhexanoyl-[acyl-carrier protein] <=> trans-Hex-2-enoyl-[acp] + H2O (R04954, EC 4.2.1.59). Catalysed by 3-hydroxyacyl-[acyl-carrier protein] dehydratase / trans-2-decenoyl-[acyl-carrier protein] isomerase: fabA.
- Hexanoyl-[acp] + Malonyl-[acyl-carrier protein] => 3-Oxooctanoyl-[acp]. Hexanoyl-[acp] + Malonyl-[acyl-carrier protein] <=> 3-Oxooctanoyl-[acp] + CO2 + Acyl-carrier protein (R04957, EC 2.3.1.179, 2.3.1.41). Catalysed by 3-oxoacyl-[acyl-carrier-protein] synthase I: fabB; 3-oxoacyl-[acyl-carrier-protein] synthase II: fabF.
- (3R)-3-Hydroxyoctanoyl-[acyl-carrier protein] <=> trans-Oct-2-enoyl-[acp]. (3R)-3-Hydroxyoctanoyl-[acyl-carrier protein] <=> trans-Oct-2-enoyl-[acp] + H2O (R04537, EC 4.2.1.59). Catalysed by 3-hydroxyacyl-[acyl-carrier protein] dehydratase / trans-2-decenoyl-[acyl-carrier protein] isomerase: fabA.
- Octanoyl-[acp] + Malonyl-[acyl-carrier protein] => 3-Oxodecanoyl-[acp]. Octanoyl-[acp] + Malonyl-[acyl-carrier protein] <=> 3-Oxodecanoyl-[acp] + CO2 + Acyl-carrier protein (R04960, EC 2.3.1.179, 2.3.1.41). Catalysed by 3-oxoacyl-[acyl-carrier-protein] synthase I: fabB; 3-oxoacyl-[acyl-carrier-protein] synthase II: fabF.
- (3R)-3-Hydroxydecanoyl-[acyl-carrier protein] <=> trans-Dec-2-enoyl-[acp]. (3R)-3-Hydroxydecanoyl-[acyl-carrier protein] <=> trans-Dec-2-enoyl-[acp] + H2O (R04535, EC 4.2.1.59). Catalysed by 3-hydroxyacyl-[acyl-carrier protein] dehydratase / trans-2-decenoyl-[acyl-carrier protein] isomerase: fabA.
- Decanoyl-[acp] + Malonyl-[acyl-carrier protein] => 3-Oxododecanoyl-[acp]. Decanoyl-[acp] + Malonyl-[acyl-carrier protein] <=> 3-Oxododecanoyl-[acp] + CO2 + Acyl-carrier protein (R04963, EC 2.3.1.179, 2.3.1.41). Catalysed by 3-oxoacyl-[acyl-carrier-protein] synthase I: fabB; 3-oxoacyl-[acyl-carrier-protein] synthase II: fabF.
- (3R)-3-Hydroxydodecanoyl-[acyl-carrier protein] <=> trans-Dodec-2-enoyl-[acp]. (3R)-3-Hydroxydodecanoyl-[acyl-carrier protein] <=> trans-Dodec-2-enoyl-[acp] + H2O (R04965, EC 4.2.1.59). Catalysed by 3-hydroxyacyl-[acyl-carrier protein] dehydratase / trans-2-decenoyl-[acyl-carrier protein] isomerase: fabA.
- Dodecanoyl-[acyl-carrier protein] + Malonyl-[acyl-carrier protein] => 3-Oxotetradecanoyl-[acp]. Dodecanoyl-[acyl-carrier protein] + Malonyl-[acyl-carrier protein] <=> 3-Oxotetradecanoyl-[acp] + CO2 + Acyl-carrier protein (R04726, EC 2.3.1.179, 2.3.1.41). Catalysed by 3-oxoacyl-[acyl-carrier-protein] synthase I: fabB; 3-oxoacyl-[acyl-carrier-protein] synthase II: fabF.
- (3R)-3-Hydroxytetradecanoyl-[acyl-carrier protein] <=> trans-Tetradec-2-enoyl-[acp]. (3R)-3-Hydroxytetradecanoyl-[acyl-carrier protein] <=> trans-Tetradec-2-enoyl-[acp] + H2O (R04568, EC 4.2.1.59). Catalysed by 3-hydroxyacyl-[acyl-carrier protein] dehydratase / trans-2-decenoyl-[acyl-carrier protein] isomerase: fabA.
- Tetradecanoyl-[acp] + Malonyl-[acyl-carrier protein] => 3-Oxohexadecanoyl-[acp]. Tetradecanoyl-[acp] + Malonyl-[acyl-carrier protein] <=> 3-Oxohexadecanoyl-[acp] + CO2 + Acyl-carrier protein (R04968, EC 2.3.1.179, 2.3.1.41). Catalysed by 3-oxoacyl-[acyl-carrier-protein] synthase I: fabB; 3-oxoacyl-[acyl-carrier-protein] synthase II: fabF.
- (3R)-3-Hydroxypalmitoyl-[acyl-carrier protein] <=> trans-Hexadec-2-enoyl-[acp]. (3R)-3-Hydroxypalmitoyl-[acyl-carrier protein] <=> trans-Hexadec-2-enoyl-[acp] + H2O (R04544, EC 4.2.1.59). Catalysed by 3-hydroxyacyl-[acyl-carrier protein] dehydratase / trans-2-decenoyl-[acyl-carrier protein] isomerase: fabA.
- Acetyl-CoA <=> Malonyl-CoA. ATP + Acetyl-CoA + HCO3- <=> ADP + Orthophosphate + Malonyl-CoA (R00742, EC 6.4.1.2). Catalysed by acetyl-CoA carboxylase, biotin carboxylase subunit: accC (R1T45_15300); acetyl-CoA carboxylase carboxyl transferase subunit beta: accD (R1T45_04725).
- Acyl-[acyl-carrier protein] + Malonyl-[acyl-carrier protein] => 3-Oxoacyl-[acyl-carrier protein]. Acyl-[acyl-carrier protein] + Malonyl-[acyl-carrier protein] <=> 3-Oxoacyl-[acyl-carrier protein] + CO2 + Acyl-carrier protein (R02768, EC 2.3.1.179, 2.3.1.41). Catalysed by 3-oxoacyl-[acyl-carrier-protein] synthase I: fabB; 3-oxoacyl-[acyl-carrier-protein] synthase II: fabF.
- (3R)-3-Hydroxyacyl-[acyl-carrier protein] <=> trans-2,3-Dehydroacyl-[acyl-carrier protein]. (3R)-3-Hydroxyacyl-[acyl-carrier protein] <=> trans-2,3-Dehydroacyl-[acyl-carrier protein] + H2O (R10208, EC 4.2.1.59). Catalysed by 3-hydroxyacyl-[acyl-carrier protein] dehydratase / trans-2-decenoyl-[acyl-carrier protein] isomerase: fabA.
- Hexadecanoyl-[acp] + Malonyl-[acyl-carrier protein] => 3-Oxostearoyl-[acp]. Hexadecanoyl-[acp] + Malonyl-[acyl-carrier protein] <=> 3-Oxostearoyl-[acp] + Acyl-carrier protein + CO2 (R07762, EC 2.3.1.179, 2.3.1.41). Catalysed by 3-oxoacyl-[acyl-carrier-protein] synthase I: fabB; 3-oxoacyl-[acyl-carrier-protein] synthase II: fabF.
- trans-Dec-2-enoyl-[acp] <=> cis-Dec-3-enoyl-[acp] (R07639, EC 5.3.3.14). Catalysed by 3-hydroxyacyl-[acyl-carrier protein] dehydratase / trans-2-decenoyl-[acyl-carrier protein] isomerase: fabA.

This pathway is Fatty acid biosynthesis - Sulfitobacter sp. LC.270.F.C4.
KEGG pathway slcz00061
Class: Metabolism > Lipid metabolism
